blankName (saracardoso/Metabolic_Models): Blood group biosynthesis
Organism: Homo sapiens
49 reactions and 16 genes.

1. MAR08275, EC 2.4.1.206
   LacCer pool + UDP-N-acetylglucosamine => H+ + lc3Cer + UDP  (Golgi apparatus)
   Genes: B3GNT5
   KEGG R05971; MetaNetX MNXR96198

2. MAR08276, EC 2.4.1.-
   lc3Cer + UDP-galactose => H+ + lc4Cer + UDP  (Golgi apparatus)
   Genes: B3GALT5
   KEGG R06006; MetaNetX MNXR96167 Closed in the default model.

3. MAR08262, EC 2.4.1.69
   GDP-L-fucose + lc4Cer => GDP + H+ + type I H glycolipid  (Golgi apparatus)
   Genes: FUT1 or FUT2
   MetaNetX MNXR99725 Closed in the default model.

4. MAR08263
   type I H glycolipid + UDP-N-acetyl-D-galactosamine => H+ + type I A glycolipid + UDP  (Golgi apparatus)
   Genes: ABO
   MetaNetX MNXR95168 Closed in the default model.

5. MAR08264, EC 2.4.1.65
   GDP-L-fucose + type I A glycolipid => fucacgalfucgalacglcgalgluside heparan sulfate + GDP + H+  (Golgi apparatus)
   Genes: FUT5 or FUT6 or FUT3
   KEGG R06162; MetaNetX MNXR99741 Closed in the default model.

6. MAR08267, EC 2.4.1.40
   type I H glycolipid + UDP-galactose => H+ + type I B glycolipid + UDP  (Golgi apparatus)
   Genes: ABO
   MetaNetX MNXR95170 Closed in the default model.

7. MAR08268, EC 2.4.1.65
   GDP-L-fucose + type I B glycolipid => fucgalfucgalacglcgalgluside heparan sulfate + GDP + H+  (Golgi apparatus)
   Genes: FUT5 or FUT6 or FUT3
   KEGG R06162; MetaNetX MNXR99745 Closed in the default model.

8. MAR08271, EC 2.4.1.65
   GDP-L-fucose + type I H glycolipid => GDP + glycolipid + H+  (Golgi apparatus)
   Genes: FUT5 or FUT6 or FUT3
   MetaNetX MNXR99743 Closed in the default model.

9. Fucosyltransferase 3 (Galactoside 3 (4)-L-Fucosyltransferase, Lewis Blood Group Included) 1, EC 2.4.1.65
   GDP-L-fucose + type I H glycolipid => GDP + H+ + Leb Glycolipid  (Golgi apparatus)
   Genes: FUT3
   Evidence: PMID 12424536, 12493760, 1977660
   MetaNetX MNXR99739 Closed in the default model.

10. MAR08318, EC 2.4.99.6
   CMP-N-acetylneuraminate + lc4Cer => acngalacglcgalgluside heparan sulfate + CMP + H+  (Golgi apparatus)
   Genes: ST3GAL4 or ST3GAL3
   MetaNetX MNXR104549 Closed in the default model.

11. MAR08319
   acngalacglcgalgluside heparan sulfate + GDP-L-fucose => GDP + H+ + IV3Neu5Ac,III4Fuc-Lc4Cer  (Golgi apparatus)
   Genes: FUT3
   MetaNetX MNXR99739 Closed in the default model.

12. MAR08277, EC 2.4.1.-
   lc3Cer + UDP-galactose => H+ + lactoneotetraosylceramide + UDP  (Golgi apparatus)
   Genes: B3GNT3
   MetaNetX MNXR96173

13. MAR08278, EC 2.4.1.-
   lactoneotetraosylceramide + UDP-N-acetylglucosamine => H+ + nLc5Cer + UDP  (Golgi apparatus)
   Genes: B3GNT2
   MetaNetX MNXR96169

14. MAR08279, EC 2.4.1.-
   nLc5Cer [Golgi apparatus] + UDP-galactose [Golgi apparatus] => H+ [Golgi apparatus] + nLc6Cer [cytosol] + UDP [Golgi apparatus]
   Genes: B3GNT3
   MetaNetX MNXR96177 Closed in the default model.

15. UDP-GlcNac:Betagal Beta-1, 3-N-Acetylglucosaminyltransferase 3, Golgi Apparatus
   nLc5Cer + UDP-galactose => H+ + nLc6Cer + UDP  (Golgi apparatus)
   Genes: B3GNT3
   Evidence: PMID 10072769
   MetaNetX MNXR96177

16. MAR08291, EC 2.4.1.69
   GDP-L-fucose + nLc6Cer => GDP + H+ + VI2Fuc-nLc6  (Golgi apparatus)
   Genes: FUT1 or FUT2
   KEGG R06035; MetaNetX MNXR99731 Closed in the default model.

17. MAR08292, EC 2.4.1.40
   UDP-N-acetyl-D-galactosamine + VI2Fuc-nLc6 => acgalfucgalacglcgal14acglcgalgluside heparan sulfate + H+ + UDP  (Golgi apparatus)
   Genes: ABO
   MetaNetX MNXR95178 Closed in the default model.

18. MAR08293, EC 2.4.1.-
   acgalfucgalacglcgal14acglcgalgluside heparan sulfate + UDP-galactose => galacgalfucgalacglcgal14acglcgalgluside heparan sulfate + H+ + UDP  (Golgi apparatus)
   Genes: B3GNT3
   MetaNetX MNXR96179 Closed in the default model.

19. MAR08294, EC 2.4.1.69
   galacgalfucgalacglcgal14acglcgalgluside heparan sulfate + GDP-L-fucose => fucgalacgalfucgalacglcgal14acglcgalgluside heparan sulfate + GDP + H+  (Golgi apparatus)
   Genes: FUT1 or FUT2
   MetaNetX MNXR99733 Closed in the default model.

20. MAR08295, EC 2.4.1.40
   fucgalacgalfucgalacglcgal14acglcgalgluside heparan sulfate + UDP-N-acetyl-D-galactosamine => H+ + type IIIAb + UDP  (Golgi apparatus)
   Genes: ABO
   MetaNetX MNXR95180 Closed in the default model.

21. MAR08298, EC 2.4.1.40
   UDP-galactose + VI2Fuc-nLc6 => galfucgalacglcgal14acglcgalgluside heparan sulfate + H+ + UDP  (Golgi apparatus)
   Genes: ABO
   MetaNetX MNXR95182 Closed in the default model.

22. MAR08330, EC 2.4.1.-
   GDP-L-fucose + VI2Fuc-nLc6 => fucfucgalacglcgal14acglcgalgluside heparan sulfate + GDP + H+  (Golgi apparatus)
   Genes: FUT9
   MetaNetX MNXR99757 Closed in the default model.

23. MAR08331, EC 2.4.1.-
   fucfucgalacglcgal14acglcgalgluside heparan sulfate + GDP-L-fucose => fucfucfucgalacglcgal14acglcgalgluside heparan sulfate + GDP + H+  (Golgi apparatus)
   Genes: FUT9
   MetaNetX MNXR99759 Closed in the default model.

24. MAR08305
   nLc6Cer + UDP-N-acetylglucosamine => H+ + nLc7Cer + UDP  (Golgi apparatus)
   Genes: B3GNT2
   KEGG R05974; MetaNetX MNXR96171

25. MAR08306, EC 2.4.1.-
   nLc7Cer + UDP-galactose => H+ + nLc8Cer + UDP  (Golgi apparatus)
   Genes: B3GNT3
   KEGG R06097; MetaNetX MNXR96183

26. MAR08307, EC 2.4.1.-
   GDP-L-fucose + nLc8Cer => fucgalacglc13galacglcgal14acglcgalgluside heparan sulfate + GDP + H+  (Golgi apparatus)
   Genes: FUT9
   MetaNetX MNXR99769

27. MAR08308, EC 2.4.1.-
   fucgalacglc13galacglcgal14acglcgalgluside heparan sulfate + GDP-L-fucose => fucfucgalacglc13galacglcgal14acglcgalgluside heparan sulfate + GDP + H+  (Golgi apparatus)
   Genes: FUT9
   MetaNetX MNXR99747

28. MAR08309, EC 2.4.1.-
   fucfucgalacglc13galacglcgal14acglcgalgluside heparan sulfate + GDP-L-fucose => fucfucfucgalacglc13galacglcgal14acglcgalgluside heparan sulfate + GDP + H+  (Golgi apparatus)
   Genes: FUT9
   MetaNetX MNXR99749

29. MAR08316, EC 2.4.1.150
   nLc6Cer + UDP-N-acetylglucosamine => G00077 + H+ + UDP  (Golgi apparatus)
   Genes: GCNT2
   KEGG R06189; MetaNetX MNXR100079 Closed in the default model.

30. MAR08317, EC 2.4.1.-
   G00077 [Golgi apparatus] + UDP-galactose [Golgi apparatus] => H+ [cytosol] + iso-nLc8Cer [cytosol] + UDP [Golgi apparatus]
   Genes: B3GNT3
   MetaNetX MNXR96181 Closed in the default model.

31. UDP-GlcNac:Betagal Beta-1, 3-N-Acetylglucosaminyltransferase 3, Golgi Apparatus
   G00077 + UDP-galactose => H+ + UDP + I-Antigen  (Golgi apparatus)
   Genes: B3GNT3
   Evidence: PMID 10072769
   MetaNetX MNXR96181 Closed in the default model.

32. Galactoside 2-Alpha-L-Fucosyltransferase 1, EC 2.4.1.69
   2 GDP-L-fucose + I-Antigen => fucfucgalacglcgalacglcgal14acglcgalgluside heparan sulfate + 2 GDP + 2 H+  (Golgi apparatus)
   Genes: FUT1
   Evidence: PMID 2118655
   MetaNetX MNXR99731 Closed in the default model.

33. MAR08302, EC 2.4.1.40
   fucfucgalacglcgalacglcgal14acglcgalgluside heparan sulfate + 2 UDP-galactose => galgalfucfucgalacglcgalacglcgal14acglcgalgluside heparan sulfate + 2 H+ + 2 UDP  (Golgi apparatus)
   Genes: ABO
   MetaNetX MNXR95184 Closed in the default model.

34. MAR08332, EC 2.4.1.-
   GDP-L-fucose + nLc6Cer => GDP + H+ + V3Fuc-nLc6Cer  (Golgi apparatus)
   Genes: FUT9
   KEGG R06038; MetaNetX MNXR99761 Closed in the default model.

35. MAR08333, EC 2.4.1.-
   GDP-L-fucose + V3Fuc-nLc6Cer => fucfuc132galacglcgal14acglcgalgluside heparan sulfate + GDP + H+  (Golgi apparatus)
   Genes: FUT9
   MetaNetX MNXR99763 Closed in the default model.

36. MAR08334, EC 2.4.1.-
   GDP-L-fucose + nLc6Cer => GDP + H+ + III3Fuc-nLc6Cer  (Golgi apparatus)
   Genes: FUT9
   KEGG R06230; MetaNetX MNXR99768 Closed in the default model.

37. MAR08337, EC 2.4.99.10
   CMP-N-acetylneuraminate + nLc6Cer => CMP + H+ + VI3NeuAc-nLc6Cer  (Golgi apparatus)
   Genes: ST3GAL6
   KEGG R06037; MetaNetX MNXR104553 Closed in the default model.

38. MAR08280, EC 2.4.1.69
   GDP-L-fucose + lactoneotetraosylceramide => GDP + H+ + type II H glycolipid  (Golgi apparatus)
   Genes: FUT1 or FUT2
   MetaNetX MNXR99727 Closed in the default model.

39. MAR08281, EC 2.4.1.40
   type II H glycolipid + UDP-galactose => galfuc12gal14acglcgalgluside heparan sulfate + H+ + UDP  (Golgi apparatus)
   Genes: ABO
   MetaNetX MNXR95172 Closed in the default model.

40. MAR08284, EC 2.4.1.40
   type II H glycolipid + UDP-N-acetyl-D-galactosamine => acgalfuc12gal14acglcgalgluside heparan sulfate + H+ + UDP  (Golgi apparatus)
   Genes: ABO
   MetaNetX MNXR95174 Closed in the default model.

41. MAR08285, EC 2.4.1.-
   acgalfuc12gal14acglcgalgluside heparan sulfate + UDP-galactose => galacgalfuc12gal14acglcgalgluside heparan sulfate + H+ + UDP  (Golgi apparatus)
   Genes: B3GNT3
   MetaNetX MNXR96175 Closed in the default model.

42. MAR08286, EC 2.4.1.69
   galacgalfuc12gal14acglcgalgluside heparan sulfate + GDP-L-fucose => GDP + H+ + type III H glycolipid  (Golgi apparatus)
   Genes: FUT1 or FUT2
   MetaNetX MNXR99729 Closed in the default model.

43. MAR08288, EC 2.4.1.40
   type III H glycolipid + UDP-N-acetyl-D-galactosamine => H+ + type III A glycolipid + UDP  (Golgi apparatus)
   Genes: ABO
   KEGG R06197; MetaNetX MNXR95176 Closed in the default model.

44. MAR08287, EC 2.4.1.-
   GDP-L-fucose + type II H glycolipid => GDP + glycolipid + H+  (Golgi apparatus)
   Genes: FUT9
   MetaNetX MNXR99755 Closed in the default model.

45. Alpha- (1, 3)-Fucosyltransferase, EC 2.4.1.152
   GDP-L-fucose + type II H glycolipid => GDP + H+ + Ley Glycolipid  (Golgi apparatus)
   Genes: FUT9
   Evidence: PMID 10386598
   MetaNetX MNXR99751 Closed in the default model.

46. MAR08322, EC 2.4.1.-
   GDP-L-fucose + lactoneotetraosylceramide => GDP + H+ + lacto-N-fucopentaosyl-III-ceramide  (Golgi apparatus)
   Genes: FUT9
   MetaNetX MNXR99751 Closed in the default model.

47. MAR08325, EC 2.4.99.10
   CMP-N-acetylneuraminate + lactoneotetraosylceramide => CMP + H+ + sialyl-3-paragloboside  (Golgi apparatus)
   Genes: ST3GAL6
   MetaNetX MNXR104551 Closed in the default model.

48. MAR08326, EC 2.4.1.-
   GDP-L-fucose + sialyl-3-paragloboside => GDP + H+ + IV3NeuAc,III3Fuc-nLc4Cer  (Golgi apparatus)
   Genes: FUT9
   KEGG R06075; MetaNetX MNXR99753 Closed in the default model.

49. MAR08327, EC 2.4.99.-
   CMP-N-acetylneuraminate + sialyl-3-paragloboside => 3,8-LD1 + CMP + H+  (Golgi apparatus)
   Genes: ST8SIA5
   KEGG R06032; MetaNetX MNXR104590 Closed in the default model.